A KEGG organism pathway
Organism: Brevundimonas sp. SGAir0440 (Prokaryotes > Bacteria > Alphaproteobacteria > Brevundimonas)
Genes are placed on KEGG's reference pathway by orthology. The organism may not use every step.

Interactions and regulation (reference wiring, genes placed by orthology)
* Orthophosphate is linked to the complex of E7T10_06805 [pstB] + pstA + pstC + E7T10_00445 [pstS] (relation type not given).
* Orthophosphoric monoester is linked to the complex of phnC + phnE + phnD (relation type not given).
* Capsular polysaccharide is linked to the complex of E7T10_02260 [kpsM] + E7T10_02270 [kpsT] + E7T10_02265 [kpsE] (relation type not given).
* L-Amino acid is linked to E7T10_09785 [aapJ] (relation type not given).
* Lipoprotein is linked to the complex of E7T10_09225 [lolD] + E7T10_09220 [lolC_E_F] (relation type not given).
* Lipopolysaccharide is linked to the complex of lptB + lptG + E7T10_08785 [lptF] (relation type not given).
* Heme is linked to the complex of ccmA + ccmB + E7T10_02550 [ccmC] (relation type not given).
* Maltose/Maltodextrin is linked to ugpC (relation type not given).
* Galactose oligosaccharide/Cyclomaltodextrin/Maltodextrin is linked to ugpC (relation type not given).
* Mannitol/D-Sorbitol is linked to ugpC (relation type not given).
* alpha,alpha-Trehalose/Maltose is linked to ugpC (relation type not given).
* Phospholipid is linked to the complex of E7T10_07185 [mlaF] + E7T10_07180 [mlaE] + E7T10_07190 [mlaD] (relation type not given).

Genes
* ugpC (E7T10_11635): sn-glycerol-3-phosphate ABC transporter ATP-binding protein UgpC [K10111; EC 7.5.2.-]
* E7T10_07190: MCE family protein [K02067]
* E7T10_07180: ABC transporter permease [K02066]
* E7T10_07185: ABC transporter ATP-binding protein [K02065]
* E7T10_00445: phosphate ABC transporter substrate-binding protein [K02040]
* pstC (E7T10_06795): phosphate ABC transporter permease subunit PstC [K02037]
* pstA (E7T10_06800): phosphate ABC transporter permease PstA [K02038]
* E7T10_06805: phosphate ABC transporter ATP-binding protein [K02036; EC 7.3.2.1]
* phnD (E7T10_00435): phosphate/phosphite/phosphonate ABC transporter substrate-binding protein [K02044]
* phnE (E7T10_00440): phosphonate ABC transporter, permease protein PhnE [K02042]
* phnC (E7T10_00430): phosphonate ABC transporter ATP-binding protein [K02041; EC 7.3.2.2]
* E7T10_09785: amino acid ABC transporter substrate-binding protein [K09969]
* E7T10_02265: chain-length determining protein [K10107]
* E7T10_02260: ABC transporter [K09688]
* E7T10_02270: ABC transporter ATP-binding protein [K09689; EC 7.6.2.12]
* E7T10_09220: lipoprotein-releasing ABC transporter permease subunit [K09808]
* E7T10_09225: ABC transporter ATP-binding protein [K09810; EC 7.6.2.-]
* ccmD (E7T10_02545): heme exporter protein CcmD [K02196]
* E7T10_02550: heme ABC transporter permease [K02195]
* ccmB (E7T10_02555): heme exporter protein CcmB [K02194]
* ccmA (E7T10_02560): heme ABC exporter ATP-binding protein CcmA [K02193; EC 7.6.2.5]
* E7T10_08785: LptF/LptG family permease [K07091]
* lptG (E7T10_08780): LPS export ABC transporter permease LptG [K11720]
* lptB (E7T10_14740): LPS export ABC transporter ATP-binding protein [K06861; EC 7.5.2.5]
* E7T10_03870: ABC transporter permease [K09811]
* E7T10_03875: ATP-binding cassette domain-containing protein [K09812]
* E7T10_06565: ATP-binding cassette domain-containing protein [K11085; EC 7.5.2.6]
* E7T10_11155: ABC transporter ATP-binding protein/permease [K24821]
* E7T10_04465: ATP-binding cassette domain-containing protein [K16012]
* cydD (E7T10_04470): thiol reductant ABC exporter subunit CydD [K16013]

Name of this pathway: ABC transporters - Brevundimonas sp. SGAir0440
KEGG pathway brev02010
Class: Environmental Information Processing > Membrane transport

The ATP-binding cassette (ABC) transporters form one of the largest known protein families, and are widespread in bacteria, archaea, and eukaryotes. They couple ATP hydrolysis to active transport of a wide variety of substrates such as ions, sugars, lipids, sterols, peptides, proteins, and drugs. The structure of a prokaryotic ABC transporter usually consists of three components; typically two integral membrane proteins each having six transmembrane segments, two peripheral proteins that bind and hydrolyze ATP, and a periplasmic (or lipoprotein) substrate-binding protein. Many of the genes for the three components form operons as in fact observed in many bacterial and archaeal genomes. On the other hand, in a typical eukaryotic ABC transporter, the membrane spanning protein and the ATP-binding protein are fused, forming a multi-domain protein with the membrane-spanning domain (MSD) and the nucleotide-binding domain (NBD).
